Energy Metabolism in an organism or community that the file does not name
Subsystem of SRR9220338.asm1 (Gibbons-Lab/2021_microbiome_course_data), a genome-scale metabolic model of an organism or community that the file does not name. It holds 7 reactions and 15 genes.
The model file names no subsystems; reactions are grouped by the subsystem or pathway that their identifiers have in BiGG, VMH, KEGG or MetaCyc, so a group may be only a fragment of its pathway.

- 2 Ferrocytochrome C [cytosol] + 4 H+ [cytosol] + 0.5 O2 [cytosol] → 2 Ferricytochrome c [cytosol] + H2O [cytosol] + 2 H+ [periplasm]. Cytochrome-c oxidase (2 protons translocated) periplasm (EC 1.9.3.1), encoded by k141_223_13 and k141_223_14. MetaNetX MNXR138189.
- Ferricytochrome c + Ferrocytochrome c C42H53FeN8O6S2 ⇌ Ferricytochrome b + Ferrocytochrome C in the cytosol. Cytochrome b Cytochrome c electron transfer, encoded by k141_113_2. MetaNetX MNXR138199.
- 2 Ferricytochrome b [cytosol] + Menaquinol 8 [cytosol] → 2 Ferrocytochrome c C42H53FeN8O6S2 [cytosol] + 2 H+ [periplasm] + Menaquinone 8 [cytosol]. Cytochrome b Menaquinone oxidoreductase, encoded by k141_242_26. MetaNetX MNXR97034.
- Flavin adenine dinucleotide reduced + Menaquinone 8 → Flavin adenine dinucleotide oxidized + Menaquinol 8 in the cytosol. Menaquinone:FAD oxidoreductase, encoded by k141_123_2 or k141_123_3 or k141_270_69. MetaNetX MNXR99213.
- 2 Ferricytochrome c [cytosol] + H+ [cytosol] + Menaquinol 8 [cytosol] → 2 Ferrocytochrome C [cytosol] + 3 H+ [periplasm] + Menaquinone 8 [cytosol]. Menaquinone cytochrome oxidoreductase (periplasmic) 3 proton translocated / 2e-, encoded by k141_216_8. MetaNetX MNXR138201.
- Formate [periplasm] + 3 H+ [cytosol] + Menaquinone 8 [cytosol] → CO2 [periplasm] + 2 H+ [periplasm] + Menaquinol 8 [cytosol]. Formate Dehydrogenase (menaquinone-8) (periplasm) 2 protons (EC 1.2.2.1), encoded by k141_115_4 and k141_115_5. MetaNetX MNXR99482.
- Hydrogen [cytosol] + 2 H+ [cytosol] + Menaquinone 8 [cytosol] → 2 H+ [extracellular space] + Menaquinol 8 [cytosol]. Hydrogenase (menaquinone8: 2 protons), encoded by k141_233_155 and k141_34_51 and k141_34_69 and k141_34_70 and k141_92_9. Rhea 29051, 29052; MetaNetX MNXR100754.